Ubiquinone and other terpenoid-quinone biosynthesis in Lactobacillus taiwanensis
Subsystem of Lactobacillus taiwanensis strain 609q (Tjmoutinho/Lactobacillus), a genome-scale metabolic model of Lactobacillus taiwanensis. It holds 7 reactions and 1 gene.
The model file names no subsystems; reactions are grouped by the subsystem or pathway that their identifiers have in BiGG, VMH, KEGG or MetaCyc, so a group may be only a fragment of its pathway.

- 2-Oxoglutarate + L-Tyrosine <-> L-Glutamate + p-hydroxyphenylpyruvate in the cytosol. L-Tyrosine:2-oxoglutarate aminotransferase (EC 2.6.1.1, 2.6.1.5, 2.6.1.57), encoded by 508451_._5_._peg_._250.
- S-Adenosyl-L-methionine + 2-Octaprenyl-6-methoxy-1,4-benzoquinone -> S-Adenosyl-homocysteine + H+ + 2-Octaprenyl-3-methyl-6-methoxy-1,4-benzoquinone in the cytosol. rxn03397_c (EC 2.1.1.201), no gene assigned.
- NADPH + O2 + H+ + 2-Octaprenyl-3-methyl-6-methoxy-1,4-benzoquinone -> H2O + NADP + 2-Octaprenyl-3-methyl-5-hydroxy-6-methoxy-1,4-benzoquinone in the cytosol. 2-Octaprenyl-3-methyl-6-methoxy-1,4-benzoquinone ,NADPH2:oxygen oxidoreductase (EC 1.14.13.-), no gene assigned.
- S-Adenosyl-L-methionine + 2-Octaprenyl-3-methyl-5-hydroxy-6-methoxy-1,4-benzoquinone -> S-Adenosyl-homocysteine + H+ + Ubiquinone-8 in the cytosol. 3-demethylubiquinone-9 3-o-methyltransferase (EC 2.1.1.64), no gene assigned.
- 4-Hydroxybenzoate + Farnesylfarnesylgeraniol -> PPi + H+ + 3-Octaprenyl-4-hydroxybenzoate in the cytosol. all-trans-octaprenyl-diphosphate:4-hydroxybenzoate 3-octaprenyltransferase (EC 2.5.1.-, 2.5.1.39), no gene assigned.
- H+ + 3-Octaprenyl-4-hydroxybenzoate -> CO2 + 2-Octaprenylphenol in the cytosol. 3-octaprenyl-4-hydroxybenzoate carboxy-lyase (EC 4.1.1.-), no gene assigned.
- S-Adenosyl-L-methionine + 2-Octaprenyl-6-hydroxyphenol -> S-Adenosyl-homocysteine + H+ + 2-Octaprenyl-6-methoxyphenol in the cytosol. S-adenosyl-L-methionine:3-(all-trans-octaprenyl)benzene-1,2-diol 2-O-methyltransferase (EC 2.1.1.222), no gene assigned.